Selenocompound metabolism in Hoylesella buccalis ATCC 35310
Subsystem of 679190.3 (emmamglass/bacterialvaginosis_interactions), a genome-scale metabolic model of Hoylesella buccalis ATCC 35310. It holds 6 reactions and 18 genes.
The model file names no subsystems; reactions are grouped by the subsystem or pathway that their identifiers have in BiGG, VMH, KEGG or MetaCyc, so a group may be only a fragment of its pathway.
Identifiers like swd:Swoo_1687 are KEGG genes, often of other species, which seem to stand in for this genome's matching genes.

1. ATP:selenate adenylyltransferase, EC 2.7.7.4
   Selenate + ATP <-> Adenylylselenate + PPi  (cytosol)
   Genes: swd:Swoo_1687 or rpb:RPB_1042 or aar:Acear_1950 or rpc:RPC_4017 or sulr:B649_04385 or mfn:Ga0123462_0407 or gur:Gura_3828 or bbt:BBta_6984 or rpe:RPE_1761

2. Hydrogen selenide:NADP+ oxidoreductase, EC 1.8.1.-, 1.8.1.9
   Selenite + 3 NADPH + 4 H+ <-> Selenide + 3 H2O + 3 NADP  (cytosol)
   Genes: mcb:Mycch_3965 or peo:AS203_04485 or tnr:Thena_0898 or tfa:BW733_11380 or msp:Mspyr1_52030 or mli:MULP_03331

3. Selenide,Water Dikinase, EC 2.7.9.3
   H2O + ATP + Selenide <-> Selenophosphate + Phosphate + AMP + H+  (cytosol)
   Genes: bmed:GYM46_14115

4. methaneselenol:NADP+ oxidoreductase, EC 1.8.1.9
   Methylselenic acid + 2 NADPH + 3 H+ <-> Methaneselenol + 2 H2O + 2 NADP  (cytosol)
   Genes: mcb:Mycch_3965 or peo:AS203_04485 or tnr:Thena_0898 or tfa:BW733_11380 or msp:Mspyr1_52030 or mli:MULP_03331

5. Selenocystathionine L-homocysteine-lyase (deaminating), EC 4.4.1.8
   Selenocystathionine + H2O <-> Selenohomocysteine + NH3 + Pyruvate  (cytosol)
   Genes: peo:AS203_08995

6. 5-methyltetrahydropteroyltri-L-glutamate:L-selenohomocysteine Se-methyltransferase, EC 2.1.1.13, 2.1.1.14
   5-Methyltetrahydropteroyltri-L-glutamate + Selenohomocysteine <-> Tetrahydropteroyltri-L-glutamate + Selenomethionine  (cytosol)
   Genes: daa:AKL17_2636

Genes: swd:Swoo_1687, rpb:RPB_1042, aar:Acear_1950, rpc:RPC_4017, sulr:B649_04385, mfn:Ga0123462_0407, gur:Gura_3828, bbt:BBta_6984, rpe:RPE_1761, mcb:Mycch_3965, peo:AS203_04485, tnr:Thena_0898, tfa:BW733_11380, msp:Mspyr1_52030, mli:MULP_03331, peo:AS203_08995, daa:AKL17_2636, bmed:GYM46_14115